Cardiolipin Biosynthesis CL(14:0/18:0/i-18:0/i-24:0) (SMP0275217)

Organism: Mus musculus
Category: Metabolite Pathway / Metabolic

Summary:
Cardiolipin (CL) is an important component of the inner mitochondrial membrane where it constitutes about 20% of the total lipid composition. It is essential for the optimal function of numerous enzymes that are involved in mitochondrial energy metabolism (Wikipedia). Cardiolipin biosynthesis occurs mainly in the mitochondria, but there also exists an alternative synthesis route for CDP-diacylglycerol that takes place in the endoplasmic reticulum. This second route may supplement this pathway. All membrane-localized enzymes are coloured dark green in the image. First, dihydroxyacetone phosphate (or glycerone phosphate) from glycolysis is used by the cytosolic enzyme glycerol-3-phosphate dehydrogenase [NAD(+)] to synthesize sn-glycerol 3-phosphate. Second, the mitochondrial outer membrane enzyme glycerol-3-phosphate acyltransferase esterifies an acyl-group to the sn-1 position of sn-glycerol 3-phosphate to form 1-acyl-sn-glycerol 3-phosphate (lysophosphatidic acid or LPA). Third, the enzyme 1-acyl-sn-glycerol-3-phosphate acyltransferase converts LPA into phosphatidic acid (PA or 1,2-diacyl-sn-glycerol 3-phosphate) by esterifying an acyl-group to the sn-2 position of the glycerol backbone. PA is then transferred to the inner mitochondrial membrane to continue cardiolipin synthesis. Fourth, magnesium-dependent phosphatidate cytidylyltransferase catalyzes the conversion of PA into CDP-diacylglycerol. Fifth, CDP-diacylglycerol--glycerol-3-phosphate 3-phosphatidyltransferase synthesizes phosphatidylglycerophosphate (PGP). Sixth, phosphatidylglycerophosphatase and protein-tyrosine phosphatase dephosphorylates PGP to form phosphatidylglycerol (PG). Last, cardiolipin synthase catalyzes the synthesis of cardiolipin by transferring a phosphatidyl group from a second CDP-diacylglycerol to PG. It requires a divalent metal cation cofactor.

References:
PMID 3027100, PMID 3755721, PMID 3015943, PMID 1721057, PMID 16682971, PMID 16141072